A KEGG organism pathway
Organism: Streptomyces sp. TN58 (Prokaryotes > Bacteria > Actinomycetota > Streptomyces)
Projected from a reference pathway through KEGG orthologs, so not all of it need apply to this organism.

Reactions
* L-4-Hydroxyphenylglycine + L-Arginine + L-Serine => Nocardicin G. 5 ATP + 3 L-4-Hydroxyphenylglycine + L-Arginine + L-Serine + H2O <=> 5 AMP + 5 Diphosphate + Nocardicin G + L-4-Hydroxyphenylglycyl-L-arginine (R10880). Catalysed by MbtH protein: BSL84_27600, BSL84_31170.
* L-Aspartate => 4-Phospho-L-aspartate. ATP + L-Aspartate <=> ADP + 4-Phospho-L-aspartate (R00480, EC 2.7.2.4). Catalysed by aspartate kinase: BSL84_16215, BSL84_16725.
* Sulfate => Adenylyl sulfate. ATP + Sulfate <=> Diphosphate + Adenylyl sulfate (R00529, EC 2.7.7.4). Catalysed by sulfate adenylyltransferase subunit 1: BSL84_26480; sulfate adenylyltransferase subunit 2: BSL84_26485.
* Pyruvate + L-Aspartate 4-semialdehyde => (2S,4S)-4-Hydroxy-2,3,4,5-tetrahydrodipicolinate. L-Aspartate 4-semialdehyde + Pyruvate <=> (2S,4S)-4-Hydroxy-2,3,4,5-tetrahydrodipicolinate + H2O (R10147, EC 4.3.3.7). Catalysed by 4-hydroxy-tetrahydrodipicolinate synthase: BSL84_24545, BSL84_31765.
* (2S,4S)-4-Hydroxy-2,3,4,5-tetrahydrodipicolinate => 2,3,4,5-Tetrahydrodipicolinate. 2,3,4,5-Tetrahydrodipicolinate + NAD+ + H2O <=> (2S,4S)-4-Hydroxy-2,3,4,5-tetrahydrodipicolinate + NADH + H+ (R04198, EC 1.17.1.8). Catalysed by 4-hydroxy-tetrahydrodipicolinate reductase: BSL84_24520.
* (2S,4S)-4-Hydroxy-2,3,4,5-tetrahydrodipicolinate => 2,3,4,5-Tetrahydrodipicolinate. 2,3,4,5-Tetrahydrodipicolinate + NADP+ + H2O <=> (2S,4S)-4-Hydroxy-2,3,4,5-tetrahydrodipicolinate + NADPH + H+ (R04199, EC 1.17.1.8). Catalysed by 4-hydroxy-tetrahydrodipicolinate reductase: BSL84_24520.

Other genes on the map
* BSL84_11540: aspartate-semialdehyde dehydrogenase [K00133; EC 1.2.1.11]
* BSL84_16720: aspartate-semialdehyde dehydrogenase [K00133; EC 1.2.1.11]

This pathway is Monobactam biosynthesis - Streptomyces sp. TN58.
KEGG pathway sttn00261
Class: Metabolism > Biosynthesis of other secondary metabolites

Monobactams are beta-lactam antibiotics containing a monocyclic beta-lactam nucleus, which is structurally different from penicillin and cephalosporin core structures with another fused ring. This diagram shows biosynthesis of nocardicin A, a naturally occurring monobactam, via the pentapeptide formed by condensation of L-4-hydroxyphenylglycine (L-pHPG), L-arginine and L-serine. Other naturally occurring monobactams are also shown but the biosynthetic pathway is not yet fully characterized. Sulfazecin and other 3-aminomonobactamic acid derivatives are derived from serine or threonine, and tabtoxinine-beta-lactam is a phytotoxin. Aztreonam, a synthetic monobactam originally isolated as SQ 26,180 from Chromobacterium violaceum, is the first clinically used monobactam.
